model_modified (SysBioChalmers/EnzymeConstrained_humanModels): genome-scale metabolic model of Homo sapiens
File model_modified.mat in the GitHub repository SysBioChalmers/EnzymeConstrained_humanModels.
Automatically generated model for Colorectal

The model has 8963 reactions, 6565 metabolites and 3104 genes. Metabolites by compartment: cytosol 2482, extracellular 1048, mitochondria 806, endoplasmic reticulum 744, peroxisome 433, lysosome 345, boundary 298, Golgi apparatus 284, nucleus 124, inner mitochondria 1.

Subsystems (reactions, genes):
- Transport, extracellular: 2236, 355
- Fatty acid oxidation: 447, 69
- Exchange reactions: 304, 0
- Transport, mitochondrial: 269, 82
- Drug metabolism: 240, 54
- Glycerophospholipid metabolism: 176, 119
- Leukotriene metabolism: 156, 198
- Exchange/demand reaction: 156, 17
- Bile acid biosynthesis: 134, 88
- Carnitine shuttle (endoplasmic reticular): 131, 7
- Sphingolipid metabolism: 130, 133
- Formation and hydrolysis of cholesterol esters: 126, 4
- Nucleotide metabolism: 112, 152
- Arachidonic acid metabolism: 112, 103
- Carnitine shuttle (mitochondrial): 109, 8
- Cholesterol metabolism: 109, 34
- Phenylalanine, tyrosine and tryptophan biosynthesis: 101, 123
- Transport, lysosomal: 93, 19
- Purine metabolism: 92, 131
- Arginine and proline metabolism: 86, 59
- Metabolism of xenobiotics by cytochrome P450: 84, 97
- Transport, peroxisomal: 77, 31
- Keratan sulfate degradation: 76, 13
- Steroid metabolism: 75, 86
- Glycerolipid metabolism: 75, 68
- Bile acid synthesis: 75, 33
- Inositol phosphate metabolism: 72, 102
- Transport, endoplasmic reticular: 70, 32
- N-glycan metabolism: 69, 68
- Omega-3 fatty acid metabolism: 69, 48
- Fatty acid synthesis: 69, 12
- Folate metabolism: 68, 22
- Fatty acid activation (cytosolic): 67, 16
- Miscellaneous: 67, 81
- Pyrimidine metabolism: 64, 72
- Acyl-CoA hydrolysis: 61, 8
- Beta oxidation of even-chain fatty acids (mitochondrial): 59, 12
- Keratan sulfate biosynthesis: 59, 22
- Estrogen metabolism: 58, 67
- Retinol metabolism: 57, 96
- Omega-6 fatty acid metabolism: 56, 39
- Fatty acid activation (endoplasmic reticular): 55, 10
- Carnitine shuttle (cytosolic): 55, 3
- Glycine, serine and threonine metabolism: 52, 49
- Tyrosine metabolism: 47, 45
- Beta oxidation of even-chain fatty acids (peroxisomal): 47, 6
- Blood group biosynthesis: 46, 16
- Valine, leucine, and isoleucine metabolism: 44, 46
- Chondroitin / heparan sulfate biosynthesis: 43, 41
- Starch and sucrose metabolism: 41, 27
- Tricarboxylic acid cycle and glyoxylate/dicarboxylate metabolism: 41, 53
- Chondroitin sulfate degradation: 40, 17
- Glycolysis / Gluconeogenesis: 39, 77
- Glycosphingolipid biosynthesis-lacto and neolacto series: 39, 24
- Beta oxidation of unsaturated fatty acids (n-9) (peroxisomal): 38, 8
- N-glycan synthesis: 38, 17
- Vitamin E metabolism: 37, 52
- Beta oxidation of odd-chain fatty acids (mitochondrial): 36, 11
- Alanine, aspartate and glutamate metabolism: 35, 36
- Glycosphingolipid biosynthesis-ganglio series: 34, 23
- Pyruvate metabolism: 33, 42
- Cysteine and methionine metabolism: 33, 43
- Transport, nuclear: 33, 78
- Bile acid recycling: 33, 15
- Fatty acid biosynthesis (unsaturated): 32, 15
- prostaglandin biosynthesis: 32, 39
- Fatty acid biosynthesis (even-chain): 30, 5
- Lysine metabolism: 29, 54
- Fatty acid biosynthesis (odd-chain): 29, 1
- Eicosanoid metabolism: 29, 34
- Androgen metabolism: 29, 22
- Heparan sulfate degradation: 29, 12
- Nicotinate and nicotinamide metabolism: 29, 47
- Pentose phosphate pathway: 28, 28
- Glycosylphosphatidylinositol (GPI)-anchor biosynthesis: 28, 23
- Cholesterol biosynthesis 1 (Bloch pathway): 27, 20
- Amino sugar and nucleotide sugar metabolism: 26, 30
- Linoleate metabolism: 26, 58
- Beta oxidation of unsaturated fatty acids (n-7) (mitochondrial): 25, 19
- Biopterin metabolism: 25, 10
- Vitamin D metabolism: 25, 10
- Transport, Golgi apparatus: 24, 19
- Beta oxidation of poly-unsaturated fatty acids (mitochondrial): 22, 10
- Acylglycerides metabolism: 21, 36
- Beta oxidation of phytanic acid (peroxisomal): 21, 20
- Beta oxidation of unsaturated fatty acids (n-9) (mitochondrial): 21, 13
- Galactose metabolism: 20, 27
- Aminoacyl-tRNA biosynthesis: 20, 38
- Fatty acid elongation (even-chain): 20, 15
- Glycosphingolipid metabolism: 20, 75
- Isolated: 20, 464
- Beta oxidation of di-unsaturated fatty acids (n-6) (peroxisomal): 19, 10
- Beta oxidation of di-unsaturated fatty acids (n-6) (mitochondrial): 19, 15
- Porphyrin metabolism: 18, 21
- Pool reactions: 18, 19
- Glutathione metabolism: 17, 30
- Pantothenate and CoA biosynthesis: 17, 15
- Phosphatidylinositol phosphate metabolism: 17, 16
- Histidine metabolism: 16, 47
- Terpenoid backbone biosynthesis: 16, 13
- Cholesterol biosynthesis 3  (Kandustch-Russell pathway): 16, 9
- Artificial: 16, 0
- Propanoate metabolism: 15, 41
- Other amino acid: 15, 25
- Oxidative phosphorylation: 15, 251
- Tryptophan metabolism: 14, 21
- O-glycan metabolism: 14, 31
- Biotin metabolism: 14, 3
- Fructose and mannose metabolism: 13, 25
- Beta oxidation of branched-chain fatty acids (mitochondrial): 13, 9
- Blood group synthesis: 13, 5
- Fatty acid elongation (odd-chain): 12, 15
- Fatty acid desaturation (even-chain): 12, 6
- Serotonin and melatonin biosynthesis: 12, 27
- beta-Alanine metabolism: 11, 17
- Glucocorticoid biosynthesis: 11, 8
- Vitamin B6 metabolism: 11, 7
- Glycosphingolipid biosynthesis-globo series: 10, 12
- Triacylglycerol synthesis: 10, 24
- Pentose and glucuronate interconversions: 9, 11
- Fatty acid transfer reactions: 9, 11
- Ether lipid metabolism: 9, 41
- Transport, golgi apparatus: 9, 3
- Butanoate metabolism: 8, 19
- ROS detoxification: 8, 4
- Protein degradation: 7, 20
- Lipoic acid metabolism: 7, 4
- Carnitine shuttle (peroxisomal): 7, 7
- Ubiquinone synthesis: 7, 3
- Protein modification: 6, 196
- Sulfur metabolism: 6, 6
- Riboflavin metabolism: 5, 13
- Pyrimidine catabolism: 5, 6
- C5-branched dibasic acid metabolism: 4, 3
- Cholesterol biosynthesis 2: 4, 3
- Thiamine metabolism: 4, 3
- Vitamin B12 metabolism: 4, 2
- Transport, lysosome to ER: 4, 0
- Vitamin A metabolism: 4, 9
- Tetrahydrobiopterin metabolism: 4, 7
- Glycine, serine, alanine, and threonine metabolism: 4, 1
- Fructose and Mannose metabolism: 3, 11
- Protein assembly: 3, 1
- Ascorbate and aldarate metabolism: 3, 7
- Urea cycle: 3, 6
- Methionine and cysteine metabolism: 3, 5
- Pyrimidine synthesis: 3, 2
- Fatty acid desaturation (odd-chain): 2, 2
- R group synthesis: 2, 0
- Glycolysis/gluconeogenesis: 2, 3
- Heme synthesis: 2, 2
- Heme degradation: 2, 3
- Glyoxylate and dicarboxylate metabolism: 2, 7
- Phenylalanine metabolism: 2, 3
- Citric acid cycle: 2, 5
- Androgen and estrogen synthesis and metabolism: 2, 1
- Vitamin B2 metabolism: 2, 2
- Peptide metabolism: 2, 0
- Nitrogen metabolism: 1, 14
- Transport, Golgi to lysosome: 1, 0
- Artificial reactions: 1, 0
- Beta-Alanine metabolism: 1, 3
- Purine synthesis: 1, 1
- Alkaloid synthesis: 1, 1
- Cytochrome metabolism: 1, 1
- NAD metabolism: 1, 2
- Purine catabolism: 1, 3
- Glutamate metabolism: 1, 5
- Squalene and cholesterol synthesis: 1, 1
- CoA synthesis: 1, 1
- Aminosugar metabolism: 1, 1